Organism: Bos taurus
Category: Metabolite Pathway / Metabolic
Propagated by homology from SMP0024243

Description:
A triglyceride (TG, triacylglycerol, TAG, or triacylglyceride) is an ester derived from glycerol and three fatty acids. Triglycerides are the main constituents of body fat in humans and other animals, as well as vegetable fat. They are also present in the blood to enable the bidirectional transference of adipose fat and blood glucose from the liver, and are a major component of human skin oils. (Wikipedia) De novo biosynthesis of triglycerides is also known as the phosphatidic acid pathway, and it is mainly associated with the liver and adipose tissue. All membrane-localized enzymes are coloured dark green in the image. First, dihydroxyacetone phosphate (or glycerone phosphate) from glycolysis is used by the cytosolic enzyme glycerol-3-phosphate dehydrogenase [NAD(+)] to synthesize sn-glycerol 3-phosphate. Second, the mitochondrial outer membrane enzyme glycerol-3-phosphate acyltransferase esterifies an acyl-group to the sn-1 position of sn-glycerol 3-phosphate to form 1-acyl-sn-glycerol 3-phosphate (lysophosphatidic acid or LPA). The next three steps are localized to the endoplasmic reticulum membrane. The enzyme 1-acyl-sn-glycerol-3-phosphate acyltransferase converts LPA into phosphatidic acid (1,2-diacyl-sn-glycerol 3-phosphate) by esterifying an acyl-group to the sn-2 position of the glycerol backbone. Next, magnesium-dependent phosphatidate phosphatase catalyzes the conversion of phosphatidic acid into diacylglycerol. Last, the enzyme diacylglycerol O-acyltransferase synthesizes triacylglycerol from diacylglycerol and a fatty acyl-CoA.

Reactions among these elements:
1. Dihydroxyacetone phosphate + NADH => Glycerol 3-phosphate + NAD; enzyme: Glycerol-3-phosphate dehydrogenase [NAD(+)], cytoplasmic (GPD1)
2. Linoleoyl-CoA + Glycerol 3-phosphate => Coenzyme A + LysoPA(18:2(9Z,12Z)/0:0); enzyme: Glycerol-3-phosphate acyltransferase (GNPAT), glycerol-3-phosphate acyltransferase
3. LysoPA(18:2(9Z,12Z)/0:0) + Gondoyl-CoA => Coenzyme A + PA(18:2(9Z,12Z)/20:1(11Z)); enzyme: 1-Acyl-sn-glycerol-3-phosphate acyltransferase (AGPAT1)
4. PA(18:2(9Z,12Z)/20:1(11Z)) + Water => DG(18:2(9Z,12Z)/20:1(11Z)/0:0) + Phosphate; enzyme: Phosphatidate phosphatase
5. DG(18:2(9Z,12Z)/20:1(11Z)/0:0) + γ-Linolenoyl-CoA => TG(18:2(9Z,12Z)/20:1(11Z)/18:3(6Z,9Z,12Z)) + Coenzyme A; enzyme: Diacylglycerol O-acyltransferase

Proteins:
Glycerol-3-phosphate dehydrogenase [NAD(+)], cytoplasmic (GPD1, Q5EA88)

Metabolites:
Coenzyme A; DG(18:2(9Z,12Z)/20:1(11Z)/0:0); Dihydroxyacetone phosphate; Glycerol 3-phosphate; Gondoyl-CoA; Hydrogen Ion; Linoleoyl-CoA; LysoPA(18:2(9Z,12Z)/0:0); NAD; NADH; PA(18:2(9Z,12Z)/20:1(11Z)); Phosphate; TG(18:2(9Z,12Z)/20:1(11Z)/18:3(6Z,9Z,12Z)); Water; γ-Linolenoyl-CoA

References:
PMID 16305752, PMID 16276094, PMID 11860120, PMID 19393038, PMID 11827942, PMID 12077321

Pathway: De Novo Triacylglycerol Biosynthesis TG(18:2(9Z,12Z)/20:1(11Z)/18:3(6Z,9Z,12Z)) (SMP0156732)